EMBL GEMs Eubacterium ventriosum ATCC 27560: Tyrosine, Tryptophan, and Phenylalanine Metabolism
Organism: Eubacterium ventriosum ATCC 27560
17 reactions and 17 genes.
The model file names no subsystems; reactions are grouped by the subsystem or pathway that their identifiers have in BiGG, VMH, KEGG or MetaCyc, so a group may be only a fragment of its pathway.

- D-Erythrose 4-phosphate + H2O + Phosphoenolpyruvate => 2-Dehydro-3-deoxy-D-arabino-heptonate 7-phosphate + Phosphate in the cytosol. 3-deoxy-D-arabino-heptulosonate 7-phosphate synthetase (EC 2.5.1.54), encoded by NQ558_RS08155.
- 2-Dehydro-3-deoxy-D-arabino-heptonate 7-phosphate => 3-Dehydroquinate + Phosphate in the cytosol. 3-dehydroquinate synthase (EC 4.2.3.4), encoded by aroB.
- 3-Dehydroquinate => 3-Dehydroshikimate + H2O in the cytosol. 3-dehydroquinate dehydratase, irreversible (EC 4.2.1.10), encoded by WP_005360788.1 or eno.
- 3-Dehydroshikimate + H+ + Nicotinamide adenine dinucleotide phosphate - reduced <=> Nicotinamide adenine dinucleotide phosphate + Shikimate in the cytosol. Shikimate dehydrogenase (EC 1.1.1.282), encoded by WP_040446508.1.
- ATP + Shikimate => ADP + H+ + Shikimate 5-phosphate in the cytosol. Shikimate kinase (EC 2.7.1.71), encoded by NQ558_RS05520.
- Phosphoenolpyruvate + Shikimate 5-phosphate <=> 5-O-(1-Carboxyvinyl)-3-phosphoshikimate + Phosphate in the cytosol. 3-phosphoshikimate 1-carboxyvinyltransferase (EC 2.5.1.19), encoded by aroA.
- 5-O-(1-Carboxyvinyl)-3-phosphoshikimate => Chorismate + Phosphate in the cytosol. Chorismate synthase (EC 4.2.3.5), encoded by aroC.
- Chorismate => Prephenate in the cytosol. Chorismate mutase (EC 5.4.99.5), encoded by NQ558_RS11735.
- Nicotinamide adenine dinucleotide + Prephenate => 3-(4-Hydroxyphenyl)pyruvate + CO2 + Nicotinamide adenine dinucleotide - reduced in the cytosol. Prephenate dehydrogenase (EC 1.3.1.12), encoded by NQ558_RS07700.
- 3-(4-Hydroxyphenyl)pyruvate + Coenzyme A + Ferredoxin (oxidized form 4:2) <=> CO2 + H+ + 4 Hydroxyphenylacetyl CoA C29H42N7O18P3S + Ferredoxin (reduced form 4:2) in the cytosol. Indolepyruvate ferredoxin oxidoreductase (hydroxyphenylpyvurate), encoded by NQ558_RS01130 and WP_040446967.1.
- Coenzyme A + Phenylpyruvate + Ferredoxin (oxidized form 4:2) <=> CO2 + H+ + Phenylacetyl-CoA + Ferredoxin (reduced form 4:2) in the cytosol. Indolepyruvate ferredoxin oxidoreductase (phenylpyvurate), encoded by NQ558_RS01130 and WP_040446967.1.
- Coenzyme A + Indolepyruvate + Ferredoxin (oxidized form 4:2) <=> CO2 + H+ + Ferredoxin (reduced form 4:2) + S-2-(indol-3-yl)acetyl-CoA in the cytosol. Indolepyruvate ferredoxin oxidoreductase, encoded by NQ558_RS01130 and WP_040446967.1.
- 2-Oxoglutarate + L-Tyrosine <=> 3-(4-Hydroxyphenyl)pyruvate + L-Glutamate in the cytosol. Tyrosine transaminase (EC 2.6.1.1, 2.6.1.5, 2.6.1.57), encoded by hisC or hisH or NQ558_RS04180 or NQ558_RS07030.
- 2-Oxoglutarate + L-Phenylalanine <=> L-Glutamate + Phenylpyruvate in the cytosol. Phenylalanine transaminase (EC 2.6.1.9), encoded by hisC or hisH or NQ558_RS04180 or NQ558_RS07030.
- H+ + Prephenate => CO2 + H2O + Phenylpyruvate in the cytosol. Prephenate dehydratase (EC 4.2.1.91), encoded by NQ558_RS11735.
- H2O + L-Tryptophan <=> Indole + Ammonium + Pyruvate in the cytosol. Tryptophanase (L-tryptophan) (EC 4.1.99.1), no gene assigned.
- Indole + L-Serine => H2O + L-Tryptophan in the cytosol. Tryptophan synthase (indole) (EC 4.2.1.20), encoded by trpB.

Genes: NQ558_RS11735, aroC, NQ558_RS08155, aroB, WP_005360788.1, eno, NQ558_RS01130, WP_040446967.1, hisC, hisH, NQ558_RS04180, NQ558_RS07030, NQ558_RS07700, aroA, WP_040446508.1, NQ558_RS05520, trpB